phytyl diphosphate biosynthesis in Cutibacterium acnes KPA171202
Subsystem of 267747.3 (emmamglass/PATHGENN), a genome-scale metabolic model of Cutibacterium acnes KPA171202. It holds 3 reactions and 1 gene.
The model file names no subsystems; reactions are grouped by the subsystem or pathway that their identifiers have in BiGG, VMH, KEGG or MetaCyc, so a group may be only a fragment of its pathway.
Identifiers like cts:Ctha_1271 are KEGG genes, often of other species, which seem to stand in for this genome's matching genes.

- NADPH + H+ + Geranylgeranyl diphosphate ⇌ Dihydrogeranylgeranyl diphosphate + NADP in the cytosol. RXN-7658 (EC 1.3.1.-), encoded by cts:Ctha_1271.
- NADPH + H+ + Dihydrogeranylgeranyl diphosphate ⇌ NADP + Tetrahydrogeranylgeranyl diphosphate in the cytosol. RXN-7659 (EC 1.3.1.-), encoded by cts:Ctha_1271.
- Tetrahydrogeranylgeranyl diphosphate + NADPH + H+ ⇌ NADP + Phytyl diphosphate in the cytosol. RXN-7660 (EC 1.3.1.-), encoded by cts:Ctha_1271.